Lysine biosynthesis in Faecalibacterium prausnitzii 4 (metagenomic species pangenome msp_0389)
Subsystem of Gut microbiome atlas model msp_0389, a genome-scale metabolic model of Faecalibacterium prausnitzii 4 (metagenomic species pangenome msp_0389). It holds 14 reactions.
The model file names no subsystems; reactions are grouped by the subsystem or pathway that their identifiers have in BiGG, VMH, KEGG or MetaCyc, so a group may be only a fragment of its pathway.

1. L-2-Aminoadipate:2-oxoglutarate aminotransferase, EC 2.6.1.39
   2-Oxoglutarate + L-2-Aminoadipate <=> L-Glutamate + 2-Oxoadipate  (cytosol)

2. Acetyl-L,L-diaminopimelate aminotransferase, EC 2.6.1.-
   2-Oxoglutarate + N-acetyl-LL-2,6-diaminopimelate <=> L-Glutamate + L-2-Acetamido-6-oxopimelate  (cytosol)

3. N-Succinyl-L-2,6-diaminoheptanedioate:2-ocoglytarate, EC 2.6.1.17
   2-Oxoglutarate + N-Succinyl-L-2,6-diaminopimelate <=> L-Glutamate + N-Succinyl-L-2-amino-6-oxopimelate  (cytosol)

4. Acetyl-CoA:L-2,3,4,5-tetrahydrodipicolinate N2-acetyltransferase, EC 2.3.1.89
   H2O + Acetyl-CoA + tetrahydrodipicolinate <=> CoA + L-2-Acetamido-6-oxopimelate  (cytosol)

5. N6-Acetyl-LL-2,6-diaminoheptanedioate amidohydrolase, EC 3.5.1.47
   H2O + N-acetyl-LL-2,6-diaminopimelate => Acetate + LL-2,6-Diaminopimelate  (cytosol)

6. N-Succinyl-LL-2,6-diaminoheptanedioate amidohydrolase, EC 3.5.1.18
   H2O + N-Succinyl-L-2,6-diaminopimelate <=> Succinate + LL-2,6-Diaminopimelate  (cytosol)

7. LL-2,6-Diaminoheptanedioate 2-epimerase, EC 5.1.1.7
   LL-2,6-Diaminopimelate <=> meso-2,6-Diaminopimelate  (cytosol)

8. meso-2,6-Diaminoheptanedioate carboxy-lyase, EC 4.1.1.20
   H+ + meso-2,6-Diaminopimelate => CO2 + L-Lysine  (cytosol)

9. N6-(L-1,3-Dicarboxypropyl)-L-lysine:NAD+ oxidoreductase, EC 1.5.1.7
   NADH + 2-Oxoglutarate + L-Lysine + H+ => H2O + NAD + Saccharopine  (cytosol)

10. UDP-N-acetylmuramoyl-L-alanyl-D-glutamate:meso-2,6-, EC 6.3.2.13
   ATP + meso-2,6-Diaminopimelate + UDP-N-acetylmuramoyl-L-alanyl-D-glutamate => ADP + Phosphate + H+ + UDP-N-acetylmuramoyl-L-alanyl-D-gamma-glutamyl-meso-2-6-diaminopimelate  (cytosol)

11. UDP-N-acetylmuramoyl-L-alanyl-D-glutamyl-meso-2,6-, EC 6.3.2.10, 6.3.2.15
   ATP + Ala-Ala + UDP-N-acetylmuramoyl-L-alanyl-D-gamma-glutamyl-meso-2-6-diaminopimelate => ADP + Phosphate + H+ + UDP-N-acetylmuramoyl-L-alanyl-D-glutamyl-6-carboxy-L-lysyl-D-alanyl- D-alanine  (cytosol)

12. LL-2,6-diaminoheptanedioate:2-oxoglutarate aminotransferase, EC 2.6.1.83
   2-Oxoglutarate + LL-2,6-Diaminopimelate => H2O + L-Glutamate + H+ + tetrahydrodipicolinate  (cytosol)

13. 2,3,4,5-Tetrahydrodipicolinate:NAD+ oxidoreductase, EC 1.3.1.26
   NAD + tetrahydrodipicolinate <=> NADH + H+ + Dihydrodipicolinate  (cytosol)

14. 2,3,4,5-Tetrahydrodipicolinate:NADP+ oxidoreductase, EC 1.3.1.26
   NADP + tetrahydrodipicolinate <=> NADPH + H+ + Dihydrodipicolinate  (cytosol)